AGORA2 Staphylococcus epidermidis 41tr: Ubiquinone and other terpenoid-quinone biosynthesis
Organism: Staphylococcus epidermidis 41tr
24 reactions and 11 genes.

- chorismate => 4-hydroxybenzoate + Pyruvate in the cytosol. Chorismate pyruvate lyase (EC 4.1.3.40), no gene assigned. MetaNetX MNXR1161.
- 4-hydroxybenzoate + all-trans-Octaprenyl diphosphate => 3-Octaprenyl-4-hydroxybenzoate + Diphosphate in the cytosol. Hydroxybenzoate octaprenyltransferase (EC 2.5.1.39), no gene assigned. MetaNetX MNXR55621.
- 3-Octaprenyl-4-hydroxybenzoate + H+ => 2-Octaprenylphenol + CO2 in the cytosol. Octaprenyl-hydroxybenzoate decarboxylase (EC 4.1.1.-), no gene assigned. MetaNetX MNXR3978.
- 2-Octaprenylphenol + 2 ATP + 3 H2O + NAD+ => 2-Octaprenyl-6-hydroxyphenol + 2 ADP + 3 H+ + NADH + 2 phosphate in the cytosol. 2-Octaprenylphenol hydroxylase (anaerobic), no gene assigned. MetaNetX MNXR3981.
- 2-Octaprenyl-6-hydroxyphenol + S-Adenosyl-L-methionine => 2-Octaprenyl-6-methoxyphenol + S-Adenosyl-L-homocysteine + H+ in the cytosol. 2-octaprenyl-6-hydroxyphenol methylase (EC 2.1.1.222, 2.1.1.64), no gene assigned. MetaNetX MNXR3953.
- 2-Octaprenyl-6-methoxyphenol + 2 ATP + 3 H2O + NAD+ => 2-Octaprenyl-6-methoxy-1,4-benzoquinol + 2 ADP + 3 H+ + NADH + 2 phosphate in the cytosol. 2-octaprenyl-6-methoxyphenol hydroxylase (anaerobic) (EC 1.14.13.-), no gene assigned.
- 2-Octaprenyl-6-methoxy-1,4-benzoquinol + S-Adenosyl-L-methionine => 2-Octaprenyl-3-methyl-6-methoxy- 1,4-benzoquinol + S-Adenosyl-L-homocysteine + H+ in the cytosol. 2-Octaprenyl-6-methoxy-benzoquinol methylase (EC 2.1.1.201), no gene assigned. MetaNetX MNXR69584.
- 2-Octaprenyl-3-methyl-6-methoxy- 1,4-benzoquinol + 2 ATP + 3 H2O + NAD+ => 2-Octaprenyl-3-methyl-5-hydroxy-6-methoxy-1,4-benzoquinol + 2 ADP + 3 H+ + NADH + 2 phosphate in the cytosol. 2-Octaprenyl-3-methyl-6-methoxy-1,4-benzoquinol hydroxylase (anaerobic) (EC 1.14.13.-), no gene assigned. MetaNetX MNXR69587.
- 2-Octaprenyl-3-methyl-5-hydroxy-6-methoxy-1,4-benzoquinol + S-Adenosyl-L-methionine => S-Adenosyl-L-homocysteine + H+ + Ubiquinol-8 in the cytosol. 3-Dimethylubiquinonol 3-methyltransferase (EC 2.1.1.64), no gene assigned. MetaNetX MNXR1632.
- S-Adenosyl-L-homocysteine + Menaquinol 7 + NADP+ => 2-Demethylmenaquinone 7 + S-Adenosyl-L-methionine + NADPH in the cytosol. S-adenosylmethione,2-demthylmenaquinone methyltransferase (menaquinone 7), no gene assigned. MetaNetX MNXR93929.
- 2-Demethylmenaquinone 7 + CO2 + NADH + Diphosphate => 1,4-Dihydroxy-2-naphthoate + all-trans-Heptaprenyl diphosphate + NAD+ in the cytosol. 1,4-dihydroxy-2-naphthoate polyprenyltransferase (EC 2.5.1.74), no gene assigned. MetaNetX MNXR79883.
- 1,4-Dihydroxy-2-naphthoate + all-trans-Octaprenyl diphosphate => 2-Demethylmenaquinone 8 + CO2 + H+ + Diphosphate in the cytosol. 1,4-dihydroxy-2-naphthoate octaprenyltransferase, encoded by 1294271.3.913.peg.
- 2-Demethylmenaquinone 8 + S-Adenosyl-L-methionine <=> S-Adenosyl-L-homocysteine + H+ + Menaquinone 8 in the cytosol. S-adenosylmethione:2-demthylmenaquinone methyltransferase (menaquinone 8), encoded by 1294271.3.245.peg. MetaNetX MNXR68360.
- 1,4-Dihydroxy-2-naphthoate + H+ + all-trans-Octaprenyl diphosphate => 2-Demethylmenaquinol 8 + CO2 + Diphosphate in the cytosol. 1,4-dihydroxy-2-naphthoate octaprenyltransferase (EC 2.5.1.74), no gene assigned. MetaNetX MNXR55224.
- 2-Demethylmenaquinol 8 + S-Adenosyl-L-methionine => S-Adenosyl-L-homocysteine + H+ + Menaquinol 8 in the cytosol. S-adenosylmethione:2-demthylmenaquinole methyltransferase (menaquinone 8) (EC 2.1.1.163), no gene assigned. MetaNetX MNXR710.
- 2-Oxoglutarate + H+ + Isochorismate <=> 2-Succinyl-6-hydroxy-2,4-cyclohexadiene-1-carboxylate + CO2 + Pyruvate in the cytosol. 2 succinyl 6 hydroxy 2 4 cyclohexadiene 1 carboxylate synthase (EC 4.2.99.20, 2.2.1.9), no gene assigned. MetaNetX MNXR27537.
- 2-Succinyl-6-hydroxy-2,4-cyclohexadiene-1-carboxylate => H2O + o-Succinylbenzoate in the cytosol. O-succinylbenzoate-CoA synthase (EC 4.2.1.-), encoded by 1294271.3.2598.peg. MetaNetX MNXR4945.
- ATP + CoA + o-Succinylbenzoate => AMP + Diphosphate + O-Succinylbenzoyl-CoA in the cytosol. o-succinylbenzoate-CoA ligase (EC 6.2.1.26), encoded by 1294271.3.2597.peg. MetaNetX MNXR4944.
- H+ + O-Succinylbenzoyl-CoA => 1,4-Dihydroxy-2-naphthoyl-CoA + H2O in the cytosol. 1,4-dihydroxy-2-naphthoyl-CoA synthase, encoded by H700_RS04355.
- 1,4-Dihydroxy-2-naphthoyl-CoA + H2O => CoA + 1,4-Dihydroxy-2-naphthoate + H+ in the cytosol. 1,4-dihydroxy-2-naphthoyl-CoA hydrolase, encoded by 1294271.3.1070.peg.
- O-Succinylbenzoyl-CoA => CoA + 1,4-Dihydroxy-2-naphthoate in the cytosol. naphthoate synthase (EC 4.1.3.36), encoded by 1294271.3.908.peg. MetaNetX MNXR3857.
- chorismate <=> Isochorismate in the cytosol. isochorismate synthase (EC 5.4.99.6), encoded by 1294271.3.912.peg. MetaNetX MNXR3070.
- 2-Oxoglutarate + H+ + Isochorismate => 2-Succinyl-5-enolpyruvyl-6-hydroxy-3-cyclohexene-1-carboxylate + CO2 in the cytosol. 2-succinyl-5-enolpyruvyl-6-hydroxy-3-cyclohexene-1-carboxylic-acid synthase (EC 2.2.1.9), encoded by 1294271.3.910.peg or 1294271.3.911.peg. MetaNetX MNXR57284.
- 2-Succinyl-5-enolpyruvyl-6-hydroxy-3-cyclohexene-1-carboxylate => 2-Succinyl-6-hydroxy-2,4-cyclohexadiene-1-carboxylate + Pyruvate in the cytosol. 2-succinyl-6-hydroxy-2,4-cyclohexadiene-1-carboxylate synthase (EC 4.2.99.20), encoded by 1294271.3.909.peg. MetaNetX MNXR57288.

Genes: 1294271.3.245.peg, 1294271.3.913.peg, H700_RS04355, 1294271.3.912.peg, 1294271.3.1070.peg, 1294271.3.908.peg, 1294271.3.910.peg, 1294271.3.911.peg, 1294271.3.909.peg, 1294271.3.2597.peg, 1294271.3.2598.peg